Fatty Acid Degradation in Bacteroides intestinalis
Subsystem of 329854.0 (lanl/friendlyNets), a genome-scale metabolic model of Bacteroides intestinalis. It holds 8 reactions and 1 gene.
The model file names no subsystems; reactions are grouped by the subsystem or pathway that their identifiers have in BiGG, VMH, KEGG or MetaCyc, so a group may be only a fragment of its pathway.

1. Octanoyl-CoA:oxygen 2-oxidoreductase, EC 1.3.3.6, 1.3.99.-, 1.3.99.13
   FAD + Octanoyl-CoA + H+ <=> FADH2 + (2E)-Octenoyl-CoA  (cytosol)
   Genes: UCB39715.1

2. Lauroyl-CoA:(acceptor) 2,3-oxidoreductase, EC 1.3.3.6, 1.3.99.-, 1.3.99.13
   Lauroyl-CoA + FAD + H+ <=> (2E)-Dodecenoyl-CoA + FADH2  (cytosol)
   Genes: UCB39715.1

3. Decanoyl-CoA:(acceptor) 2,3-oxidoreductase, EC 1.3.3.6, 1.3.99.-, 1.3.99.13
   Decanoyl-CoA + FAD + H+ <=> (2E)-Decenoyl-CoA + FADH2  (cytosol)
   Genes: UCB39715.1

4. Glutaryl-CoA:(acceptor) 2,3-oxidoreductase (decarboxylating), EC 1.3.99.7
   Glutaryl-CoA + FAD + H+ => Crotonyl-CoA + CO2 + FADH2  (cytosol)
   Genes: UCB39715.1

5. Butanoyl-CoA:oxygen 2-oxidoreductase, EC 1.3.3.6, 1.3.8.1, 1.3.99.-
   Crotonyl-CoA + FADH2 => Butyryl-CoA + FAD + H+  (cytosol)
   Genes: UCB39715.1

6. Tetradecanoyl-CoA:(acceptor) 2,3-oxidoreductase, EC 1.3.3.6, 1.3.99.-, 1.3.99.13
   FAD + H+ + Myristoyl-CoA <=> (2E)-Tetradecenoyl-CoA + FADH2  (cytosol)
   Genes: UCB39715.1

7. Palmitoyl-CoA:oxygen 2-oxidoreductase, EC 1.3.3.6, 1.3.8.9, 1.3.99.-
   FAD + H+ + Palmitoyl-CoA <=> (2E)-Hexadecenoyl-CoA + FADH2  (cytosol)
   Genes: UCB39715.1

8. Hexanoyl-CoA:(acceptor) 2,3-oxidoreductase, EC 1.3.3.6, 1.3.8.1, 1.3.99.-
   Hexanoyl-CoA + FAD + H+ <=> (2E)-Hexenoyl-CoA + FADH2  (cytosol)
   Genes: UCB39715.1